Pyrimidine catabolism in Lactiplantibacillus plantarum WCFS1
Subsystem of Lactobacillus plantarum WCFS1 (zimmmermann-kogadeeva-group/GEMsembler), a genome-scale metabolic model of Lactiplantibacillus plantarum WCFS1. It holds 3 reactions and 3 genes.

1. DCMP Deaminase (DCMPDA), EC 3.5.4.12
   dCMP + H2O + H+ <=> dUMP + Ammonium  (cytoplasm)
   Genes: 220668.9.peg.1804

2. DUTP Diphosphatase (DUTPDP), EC 3.6.1.-, 3.6.1.23, 3.6.1.9
   dUTP + H2O => dUMP + H+ + Diphosphate  (cytoplasm)
   Genes: 220668.9.peg.505

3. Pyrimidine-Nucleoside Phosphorylase (Uracil) (PYNP2r), EC 2.4.2.2, 2.4.2.3
   phosphate + Uridine <=> alpha-D-Ribose 1-phosphate + uracil  (cytoplasm)
   Genes: 220668.9.peg.102

Genes: 220668.9.peg.1804, 220668.9.peg.505, 220668.9.peg.102